One subsystem of AAA027J17_SEED_model (celawson87/reverseEcology), a genome-scale metabolic model of an organism or community that the file does not name: 4 reactions and 5 genes.
The model file names no subsystems; reactions are grouped by the subsystem or pathway that their identifiers have in BiGG, VMH, KEGG or MetaCyc, so a group may be only a fragment of its pathway.

reaction | equation | compartment | EC | gene rule | PMID
GDP-L-fucose:NADP+ 4-oxidoreductase (3,5-epimerizing) | NADP + GDP-L-fucose ⇌ H+ + GDP-4-dehydro-D-rhamnose + NADPH | cytosol_0 | 1.1.1.271 | AAA027J17_CDS_482 | -
D-Mannose 6-phosphate 1,6-phosphomutase | D-mannose-6-phosphate ⇌ D-Mannose1-phosphate | cytosol_0 | 5.4.2.8 | AAA027J17_CDS_11 or AAA027J17_CDS_44 | -
GDP:D-mannose-1-phosphate guanylyltransferase | D-Mannose1-phosphate + GDP ⇌ H+ + Phosphate + GDP-mannose | cytosol_0 | 2.7.7.22 | AAA027J17_CDS_180 | -
GDPmannose 4,6-hydro-lyase | GDP-mannose → H2O + GDP-4-dehydro-D-rhamnose | cytosol_0 | 4.2.1.47 | AAA027J17_CDS_481 | -

Subsystem: Fructose and mannose metabolism